Cardiolipin Biosynthesis CL(i-13:0/i-13:0/i-16:0/i-14:0) (SMP0057394, PW058315)

Organism: Homo sapiens
Category: Disease

Description
Cardiolipin (CL) is an important component of the inner mitochondrial membrane where it constitutes about 20% of the total lipid composition. It is essential for the optimal function of numerous enzymes that are involved in mitochondrial energy metabolism. (Wikipedia) Cardiolipin biosynthesis occurs mainly in the mitochondria, but there also exists an alternative synthesis route for CDP-diacylglycerol that takes place in the endoplasmic reticulum. This second route may supplement this pathway. All membrane-localized enzymes are coloured dark green in the image. First, dihydroxyacetone phosphate (or glycerone phosphate) from glycolysis is used by the cytosolic enzyme glycerol-3-phosphate dehydrogenase [NAD(+)] to synthesize sn-glycerol 3-phosphate. Second, the mitochondrial outer membrane enzyme glycerol-3-phosphate acyltransferase esterifies an acyl-group to the sn-1 position of sn-glycerol 3-phosphate to form 1-acyl-sn-glycerol 3-phosphate (lysophosphatidic acid or LPA). Third, the enzyme 1-acyl-sn-glycerol-3-phosphate acyltransferase converts LPA into phosphatidic acid (PA or 1,2-diacyl-sn-glycerol 3-phosphate) by esterifying an acyl-group to the sn-2 position of the glycerol backbone. PA is then transferred to the inner mitochondrial membrane to continue cardiolipin synthesis. Fourth, magnesium-dependent phosphatidate cytidylyltransferase catalyzes the conversion of PA into CDP-diacylglycerol. Fifth, CDP-diacylglycerol--glycerol-3-phosphate 3-phosphatidyltransferase synthesizes phosphatidylglycerophosphate (PGP). Sixth, phosphatidylglycerophosphatase and protein-tyrosine phosphatase dephosphorylates PGP to form phosphatidylglycerol (PG). Last, cardiolipin synthase catalyzes the synthesis of cardiolipin by transferring a phosphatidyl group from a second CDP-diacylglycerol to PG. It requires a divalent metal cation cofactor. Newly synthesized cardiolipins undergo remodeling, a process carried out by the enzyme tafazzin. A mutated tafazzin gene disrupts this post-synthetic remodeling and causes Barth syndrome (BTHS), an X-linked human disease (PMID: 16973164). BTHS patients seem to lack acyl specificity and consequently, many potential cardiolipin species can exist (PMID: 16226238).

Reactions and transport
1. NADH + Dihydroxyacetone phosphate + Hydrogen Ion => NAD + Glycerol 3-phosphate; catalyst: Glycerol-3-phosphate dehydrogenase [NAD(+)], cytoplasmic (GPD1)
2. Isotridecanoyl-CoA + Glycerol 3-phosphate => Coenzyme A + LPA(i-13:0/0:0); catalyst: Glycerol-3-phosphate acyltransferase 1, mitochondrial (GPAM)
3. LPA(i-13:0/0:0) + Isotridecanoyl-CoA => Coenzyme A + PA(i-13:0/i-13:0); catalyst: 1-acyl-sn-glycerol-3-phosphate acyltransferase epsilon (AGPAT5)
4. Cytidine triphosphate + PA(i-13:0/i-13:0) => CDP-DG(i-13:0/i-13:0) + Pyrophosphate; catalyst: Phosphatidate cytidylyltransferase 2 (CDS2); EC 2.7.7.41
5. CDP-DG(i-13:0/i-13:0) + Glycerol 3-phosphate => Cytidine monophosphate + PGP(i-13:0/i-13:0); catalyst: CDP-diacylglycerol--glycerol-3-phosphate 3-phosphatidyltransferase, mitochondrial (PGS1); EC 2.7.8.5
6. Water + PGP(i-13:0/i-13:0) => Phosphate + PG(i-13:0/i-13:0); catalyst: Phosphatidylglycerophosphatase and protein-tyrosine phosphatase 1 (PTPMT1)
7. CDP-DG(i-16:0/i-14:0) + PG(i-13:0/i-13:0) => Cytidine monophosphate + CL(i-13:0/i-13:0/i-16:0/i-14:0); catalyst: Cardiolipin synthase (CRLS1)

Linked pathways
Glycolysis via Dihydroxyacetone phosphate

Proteins
Phosphatidate cytidylyltransferase 2 (CDS2, O95674); Cardiolipin synthase (CRLS1, Q9UJA2); CDP-diacylglycerol--glycerol-3-phosphate 3-phosphatidyltransferase, mitochondrial (PGS1, Q32NB8); Glycerol-3-phosphate acyltransferase 1, mitochondrial (GPAM, Q9HCL2); Glycerol-3-phosphate dehydrogenase [NAD(+)], cytoplasmic (GPD1, P21695); Phosphatidylglycerophosphatase and protein-tyrosine phosphatase 1 (PTPMT1, Q8WUK0); 1-acyl-sn-glycerol-3-phosphate acyltransferase epsilon (AGPAT5, Q9NUQ2)

Metabolites
CDP-DG(i-13:0/i-13:0); CDP-DG(i-16:0/i-14:0); CL(i-13:0/i-13:0/i-16:0/i-14:0); Coenzyme A; Cytidine monophosphate; Cytidine triphosphate; Dihydroxyacetone phosphate; Glycerol 3-phosphate; Hydrogen Ion; Isotridecanoyl-CoA; LPA(i-13:0/0:0); NAD; NADH; PA(i-13:0/i-13:0); PG(i-13:0/i-13:0); PGP(i-13:0/i-13:0); Phosphate; Pyrophosphate; Water

References
PMID 16678169, PMID 21173190, PMID 22409430, PMID 18238778, PMID 16460752, PMID 24549054, PMID 7772607, PMID 14702039, PMID 17974005